One subsystem of CA (cumbof/muODE), a genome-scale metabolic model of an organism or community that the file does not name: 76 reactions and 4 genes.

- H+ + NADH + (2E)-Dodecenoyl-[acp] => NAD + Dodecanoyl-ACP in the cytosol. Dodecanoyl-[acyl-carrier protein]:malonyl-CoA C-acyltransferase(decarboxylating, oxoacyl- and enoyl-reducing) (EC 1.3.1.9), encoded by AAVN02000003_1_194.
- H+ + Dodecanoyl-ACP + Malonyl-acyl-carrierprotein- => CO2 + 3-oxotetradecanoyl-acp + ACP in the cytosol. dodecanoyl-[acyl-carrier-protein]:malonyl-[acyl-carrier-protein] C-acyltransferase (decarboxylating) (EC 2.3.1.179, 2.3.1.41), encoded by AAVN02000003_1_192 or AAVN02000003_1_196 or AAVN02000003_1_197.
- NADP + HMA <=> H+ + NADPH + 3-oxotetradecanoyl-acp in the cytosol. (3R)-3-Hydroxytetradecanoyl-[acyl-carrier-protein]:NADP+ oxidoreductase (EC 1.1.1.100), encoded by AAVN02000003_1_196.
- (R)-3-Hydroxybutanoyl-[acyl-carrier protein] => H2O + But-2-enoyl-[acyl-carrier protein] in the cytosol. (3R)-3-Hydroxybutanoyl-[acyl-carrier-protein] hydro-lyase (EC 4.2.1.59), no gene assigned.
- H+ + NADH + But-2-enoyl-[acyl-carrier protein] => NAD + Butyryl-ACP in the cytosol. Butyryl-[acyl-carrier protein]:malonyl-CoA C-acyltransferase(decarboxylating, oxoacyl- and enoyl-reducing) (EC 1.3.1.9), encoded by AAVN02000003_1_194.
- H+ + Butyryl-ACP + Malonyl-acyl-carrierprotein- => CO2 + 3-Oxohexanoyl-[acp] + ACP in the cytosol. butyryl-[acyl-carrier protein]:malonyl-[acyl-carrier-protein] C-acyltransferase (decarboxylating) (EC 2.3.1.179, 2.3.1.41), encoded by AAVN02000003_1_192 or AAVN02000003_1_196 or AAVN02000003_1_197.
- NADP + D-3-Hydroxyhexanoyl-[acp] <=> H+ + NADPH + 3-Oxohexanoyl-[acp] in the cytosol. (3R)-3-Hydroxyhexanoyl-[acyl-carrier-protein]:NADP+ oxidoreductase (EC 1.1.1.100), encoded by AAVN02000003_1_196.
- (R)-3-Hydroxyacyl-[acyl-carrier protein] <=> H2O + But-2-enoyl-[acyl-carrier protein] in the cytosol. 3-hydroxyacyl-[acyl-carrier-protein] dehydratase (n-C4:0) (EC 4.2.1.59), no gene assigned.
- D-3-Hydroxyhexanoyl-[acp] <=> H2O + (2E)-Hexenoyl-[acp] in the cytosol. (3R)-3-Hydroxybutanoyl-[acyl-carrier-protein] hydro-lyase (EC 2.3.1.85, 2.3.1.86), encoded by AAVN02000003_1_196.
- H+ + NADH + (2E)-Hexenoyl-[acp] => NAD + Hexanoyl-ACP in the cytosol. Hexanoyl-[acyl-carrier protein]:malonyl-CoA C-acyltransferase(decarboxylating, oxoacyl- and enoyl-reducing) (EC 1.3.1.9), encoded by AAVN02000003_1_194.
- H+ + Hexanoyl-ACP + Malonyl-acyl-carrierprotein- => CO2 + 3-oxooctanoyl-acp + ACP in the cytosol. hexanoyl-[acyl-carrier protein]:malonyl-[acyl-carrier-protein] C-acyltransferase (decarboxylating) (EC 2.3.1.179, 2.3.1.41), encoded by AAVN02000003_1_192 or AAVN02000003_1_196 or AAVN02000003_1_197.
- NADP + (R)-3-Hydroxyoctanoyl-[acyl-carrier protein] <=> H+ + NADPH + 3-oxooctanoyl-acp in the cytosol. (3R)-3-Hydroxyoctanoyl-[acyl-carrier-protein]:NADP+ oxidoreductase (EC 1.1.1.100), encoded by AAVN02000003_1_196.
- R-3-hydroxypalmitoyl-acyl-carrierprotein- <=> H2O + (2E)-Hexadecenoyl-[acp] in the cytosol. (3R)-3-Hydroxypalmitoyl-[acyl-carrier-protein] hydro-lyase (EC 2.3.1.85, 2.3.1.86), encoded by AAVN02000003_1_196.
- H+ + NADH + (2E)-Hexadecenoyl-[acp] => NAD + hexadecanoyl-acp in the cytosol. Hexadecanoyl-[acyl-carrier protein]:malonyl-CoA C-acyltransferase(decarboxylating, oxoacyl- and enoyl-reducing) (EC 1.3.1.9), encoded by AAVN02000003_1_194.
- H+ + NADH + (2E)-Hexadecenoyl-[acp] => NAD + Palmitoyl-ACP in the cytosol. trans hexadecenoyl-[acp] reductase (EC 1.3.1.9), encoded by AAVN02000003_1_194.
- H+ + Malonyl-acyl-carrierprotein- + Palmitoyl-ACP => CO2 + ACP + 3-Oxooctadecanoyl-[acyl-carrier protein] in the cytosol. 3-oxoacyl-[acyl-carrier-protein] synthase (n-C18:0) (EC 2.3.1.179, 2.3.1.41), encoded by AAVN02000003_1_197.
- H+ + NADPH + 3-Oxooctadecanoyl-[acyl-carrier protein] <=> NADP + R-3-Hydroxyoctadecanoyl-acyl-carrierprotein- in the cytosol. 3-oxoacyl-[acyl-carrier-protein] reductase (n-C18:0) (EC 1.1.1.100), encoded by AAVN02000003_1_196.
- R-3-Hydroxyoctadecanoyl-acyl-carrierprotein- => H2O + trans-octadec-2-enoyl-[acyl-carrier protein] in the cytosol. 3-hydroxyacyl-[acyl-carrier-protein] dehydratase (n-C18:0) (EC 4.2.1.59), no gene assigned.
- (R)-3-Hydroxyoctanoyl-[acyl-carrier protein] => H2O + (2E)-Octenoyl-[acp] in the cytosol. (3R)-3-Hydroxybutanoyl-[acyl-carrier-protein] hydro-lyase (EC 2.3.1.85, 2.3.1.86), encoded by AAVN02000003_1_196.
- H+ + NADH + (2E)-Octenoyl-[acp] => NAD + Octanoyl-ACP in the cytosol. Octanoyl-[acyl-carrier protein]:malonyl-CoA C-acyltransferase(decarboxylating, oxoacyl- and enoyl-reducing) (EC 1.3.1.9), encoded by AAVN02000003_1_194.
- H+ + Octanoyl-ACP + Malonyl-acyl-carrierprotein- => CO2 + 3-oxodecanoyl-acp + ACP in the cytosol. Octanoyl-[acyl-carrier protein]:malonyl-[acyl-carrier-protein] C-acyltransferase (decarboxylating) (EC 2.3.1.179, 2.3.1.41), encoded by AAVN02000003_1_192 or AAVN02000003_1_196 or AAVN02000003_1_197.
- H+ + NADPH + 3-oxodecanoyl-acp => NADP + (R)-3-Hydroxydecanoyl-[acyl-carrier protein] in the cytosol. (3R)-3-Hydroxydecanoyl-[acyl-carrier-protein]:NADP+ oxidoreductase (EC 1.1.1.100), encoded by AAVN02000003_1_196.
- (R)-3-Hydroxydecanoyl-[acyl-carrier protein] <=> H2O + (2E)-Decenoyl-[acp] in the cytosol. (3R)-3-Hydroxybutanoyl-[acyl-carrier-protein] hydro-lyase (EC 2.3.1.85, 2.3.1.86), encoded by AAVN02000003_1_196.
- H+ + NADH + (2E)-Decenoyl-[acp] => NAD + Decanoyl-ACP in the cytosol. Decanoyl-[acyl-carrier protein]:malonyl-CoA C-acyltransferase(decarboxylating, oxoacyl- and enoyl-reducing) (EC 1.3.1.9), encoded by AAVN02000003_1_194.
- H+ + Decanoyl-ACP + Malonyl-acyl-carrierprotein- => CO2 + 3-oxododecanoyl-acp + ACP in the cytosol. Decanoyl-[acyl-carrier protein]:malonyl-[acyl-carrier-protein] C-acyltransferase (decarboxylating) (EC 2.3.1.179, 2.3.1.41), encoded by AAVN02000003_1_192 or AAVN02000003_1_196 or AAVN02000003_1_197.
- NADP + D-3-Hydroxydodecanoyl-[acp] <=> H+ + NADPH + 3-oxododecanoyl-acp in the cytosol. (3R)-3-Hydroxydodecanoyl-[acyl-carrier-protein]:NADP+ oxidoreductase (EC 1.1.1.100), encoded by AAVN02000003_1_196.
- HMA <=> H2O + (2E)-Tetradecenoyl-[acp] in the cytosol. (3R)-3-Hydroxypalmitoyl-[acyl-carrier-protein] hydro-lyase (EC 2.3.1.85, 2.3.1.86), encoded by AAVN02000003_1_196.
- H+ + NADH + (2E)-Tetradecenoyl-[acp] => NAD + Myristoyl-ACP in the cytosol. Tetradecanoyl-[acyl-carrier protein]:malonyl-CoA C-acyltransferase(decarboxylating, oxoacyl- and enoyl-reducing) (EC 1.3.1.9), encoded by AAVN02000003_1_194.
- H+ + Myristoyl-ACP + Malonyl-acyl-carrierprotein- => CO2 + 3-oxohexadecanoyl-acp + ACP in the cytosol. Tetradecanoyl-[acyl-carrier protein]:malonyl-[acyl-carrier-protein] C-acyltransferase (decarboxylating) (EC 2.3.1.179, 2.3.1.41), encoded by AAVN02000003_1_192 or AAVN02000003_1_196 or AAVN02000003_1_197.
- NADP + R-3-hydroxypalmitoyl-acyl-carrierprotein- <=> H+ + NADPH + 3-oxohexadecanoyl-acp in the cytosol. (3R)-3-Hydroxypalmitoyl-[acyl-carrier-protein]:NADP+ oxidoreductase (EC 1.1.1.100), encoded by AAVN02000003_1_196.
- NADP + (R)-3-Hydroxybutanoyl-[acyl-carrier protein] <=> H+ + NADPH + Acetoacetyl-ACP in the cytosol. (3R)-3-Hydroxybutanoyl-[acyl-carrier protein]:NADP+ oxidoreductase (EC 1.1.1.100), encoded by AAVN02000003_1_196.
- H+ + NADPH + 4-methyl-3-oxo-hexanoyl-ACP <=> NADP + 4-methyl-3-hydroxy-hexanoyl-ACP in the cytosol. 4-methyl-3-oxo-hexanoyl-ACP:NADP+ oxidoreductase (EC 1.1.1.100), encoded by AAVN02000003_1_196.
- H+ + NADPH + 6-methyl-3-oxo-octanoyl-ACP <=> NADP + 6-methyl-3-hydroxy-octanoyl-ACP in the cytosol. 6-methyl-3-oxo-octanoyl-ACP:NADP+ oxidoreductase (EC 1.1.1.100), encoded by AAVN02000003_1_196.
- H+ + NADPH + 8-methyl-3-oxo-decanoyl-ACP <=> NADP + 8-methyl-3-hydroxy-decanoyl-ACP in the cytosol. 8-methyl-3-oxo-decanoyl-ACP:NADP+ oxidoreductase (EC 1.1.1.100), encoded by AAVN02000003_1_196.
- H+ + NADPH + 10-methyl-3-oxo-dodecanoyl-ACP <=> NADP + 10-methyl-3-hydroxy-dodecanoyl-ACP in the cytosol. 10-methyl-3-oxo-dodecanoyl-ACP:NADP+ oxidoreductase (EC 1.1.1.100), encoded by AAVN02000003_1_196.
- H+ + NADPH + 12-methyl-3-oxo-tetra-decanoyl-ACP <=> NADP + 12-methyl-3-hydroxy-tetra-decanoyl-ACP in the cytosol. 12-methyl-3-oxo-tetra-decanoyl-ACP:NADP+ oxidoreductase (EC 1.1.1.100), encoded by AAVN02000003_1_196.
- H+ + NADPH + 14-methyl-3-oxo-hexa-decanoyl-ACP <=> NADP + 14-methyl-3-hydroxy-hexa-decanoyl-ACP in the cytosol. 14-methyl-3-oxo-hexa-decanoyl-ACP:NADP+ oxidoreductase (EC 1.1.1.100), encoded by AAVN02000003_1_196.
- H+ + NADPH + 5-methyl-3-oxo-hexanoyl-ACP <=> NADP + 5-methyl-3-hydroxy-hexanoyl-ACP in the cytosol. 5-methyl-3-oxo-hexanoyl-ACP:NADP+ oxidoreductase (EC 1.1.1.100), encoded by AAVN02000003_1_196.
- H+ + NADPH + 7-methyl-3-oxo-octanoyl-ACP <=> NADP + 7-methyl-3-hydroxy-octanoyl-ACP in the cytosol. 7-methyl-3-oxo-octanoyl-ACP:NADP+ oxidoreductase (EC 1.1.1.100), encoded by AAVN02000003_1_196.
- H+ + NADPH + 9-methyl-3-oxo-decanoyl-ACP <=> NADP + 9-methyl-3-hydroxy-decanoyl-ACP in the cytosol. 9-methyl-3-oxo-decanoyl-ACP:NADP+ oxidoreductase (EC 1.1.1.100), encoded by AAVN02000003_1_196.
- H+ + NADPH + 11-methyl-3-oxo-dodecanoyl-ACP <=> NADP + 11-methyl-3-hydroxy-dodecanoyl-ACP in the cytosol. 11-methyl-3-oxo-dodecanoyl-ACP:NADP+ oxidoreductase (EC 1.1.1.100), encoded by AAVN02000003_1_196.
- H+ + NADPH + 13-methyl-3-oxo-tetra-decanoyl-ACP <=> NADP + 13-methyl-3-hydroxy-tetra-decanoyl-ACP in the cytosol. 13-methyl-3-oxo-tetra-decanoyl-ACP:NADP+ oxidoreductase (EC 1.1.1.100), encoded by AAVN02000003_1_196.
- H+ + NADPH + 15-methyl-3-oxo-hexa-decanoyl-ACP <=> NADP + 15-methyl-3-hydroxy-hexa-decanoyl-ACP in the cytosol. 15-methyl-3-oxo-hexa-decanoyl-ACP:NADP+ oxidoreductase (EC 1.1.1.100), encoded by AAVN02000003_1_196.
- H+ + NADPH + 4-methyl-3-oxo-pentanoyl-ACP <=> NADP + 4-methyl-3-hydroxy-pentanoyl-ACP in the cytosol. 4-methyl-3-oxo-pentanoyl-ACP:NADP+ oxidoreductase (EC 1.1.1.100), encoded by AAVN02000003_1_196.
- H+ + NADPH + 6-methyl-3-oxo-heptanoyl-ACP <=> NADP + 6-methyl-3-hydroxy-heptanoyl-ACP in the cytosol. 6-methyl-3-oxo-heptanoyl-ACP:NADP+ oxidoreductase (EC 1.1.1.100), encoded by AAVN02000003_1_196.
- H+ + NADPH + 8-methyl-3-oxo-nonanoyl-ACP <=> NADP + 8-methyl-3-hydroxy-nonanoyl-ACP in the cytosol. 8-methyl-3-oxo-nonanoyl-ACP:NADP+ oxidoreductase (EC 1.1.1.100), encoded by AAVN02000003_1_196.
- H+ + NADPH + 10-methyl-3-oxo-undecanoyl-ACP <=> NADP + 10-methyl-3-hydroxy-undecanoyl-ACP in the cytosol. 10-methyl-3-oxo-undecanoyl-ACP:NADP+ oxidoreductase (EC 1.1.1.100), encoded by AAVN02000003_1_196.
- H+ + NADPH + 12-methyl-3-oxo-tridecanoyl-ACP <=> NADP + 12-methyl-3-hydroxy-tridecanoyl-ACP in the cytosol. 12-methyl-3-oxo-tridecanoyl-ACP:NADP+ oxidoreductase (EC 1.1.1.100), encoded by AAVN02000003_1_196.
- H+ + NADPH + 14-methyl-3-oxo-pentadecanoyl-ACP <=> NADP + 14-methyl-3-hydroxy-pentadecanoyl-ACP in the cytosol. 14-methyl-3-oxo-pentadecanoyl-ACP:NADP+ oxidoreductase (EC 1.1.1.100), encoded by AAVN02000003_1_196.
- H+ + NADPH + 3-Oxooctodecanoyl-ACP <=> NADP + 3-Hydroxyoctodecanoyl-ACP in the cytosol. 3-Hydroxyoctodecanoyl-ACP:NADP+ oxidoreductase (EC 1.1.1.100), encoded by AAVN02000003_1_196.
- H+ + NADH + trans-2,3-Dehydroacyl-[acyl-carrier protein] => NAD + Acyl-[acyl-carrier protein] in the cytosol. acyl-[acyl-carrier-protein]:NAD+ oxidoreductase (EC 1.3.1.9), encoded by AAVN02000003_1_194.
- R-3-hydroxypalmitoyl-acyl-carrierprotein- <=> H2O + 2-Hexadecenoyl-[acyl-carrier protein] in the cytosol. (3R)-3-Hydroxypalmitoyl-[acyl-carrier protein] hydro-lyase (EC 4.2.1.59), no gene assigned.
- H+ + NADH + (2E)-Octadecenoyl-[acp] => NAD + Stearoyl-[acyl-carrier protein] in the cytosol. rxn07579 (EC 1.3.1.9), encoded by AAVN02000003_1_194.
- H+ + Malonyl-acyl-carrierprotein- + cis-dec-3-enoyl-[acyl-carrier protein] => CO2 + ACP + 3-oxo-cis-dodec-5-enoyl-[acyl-carrier protein] in the cytosol. 3-oxoacyl-[acyl-carrier-protein] synthase (n-C12:1) (EC 2.3.1.179, 2.3.1.41), encoded by AAVN02000003_1_197.
- H+ + NADPH + 3-oxo-cis-dodec-5-enoyl-[acyl-carrier protein] <=> NADP + (R)-3-hydroxy-cis-dodec-5-enoyl-[acyl-carrier protein] in the cytosol. 3-oxoacyl-[acyl-carrier-protein] reductase (n-C12:1) (EC 1.1.1.100), encoded by AAVN02000003_1_196.
- (R)-3-hydroxy-cis-dodec-5-enoyl-[acyl-carrier protein] => H2O + trans-3-cis-5-dodecenoyl-[acyl-carrier protein] in the cytosol. 3-hydroxyacyl-[acyl-carrier-protein] dehydratase (n-C12:1) (EC 4.2.1.59), no gene assigned.
- H+ + NADH + trans-3-cis-5-dodecenoyl-[acyl-carrier protein] <=> NAD + cis-dodec-5-enoyl-[acyl-carrier protein] in the cytosol. enoyl-[acyl-carrier-protein] reductase (NADH) (n-C12:1) (EC 1.3.1.9), encoded by AAVN02000003_1_194.
- H+ + Malonyl-acyl-carrierprotein- + cis-dodec-5-enoyl-[acyl-carrier protein] => CO2 + ACP + 3-oxo-cis-myristol-7-eoyl-[acyl-carrier protein] in the cytosol. 3-oxoacyl-[acyl-carrier-protein] synthase (n-C14:1) (EC 2.3.1.179, 2.3.1.41), encoded by AAVN02000003_1_197.
- H+ + NADPH + 3-oxo-cis-myristol-7-eoyl-[acyl-carrier protein] <=> NADP + (R)-3-hydroxy-cis-myristol-7-eoyl-[acyl-carrier protein] in the cytosol. 3-oxoacyl-[acyl-carrier-protein] reductase (n-C14:1) (EC 1.1.1.100), encoded by AAVN02000003_1_196.
- (R)-3-hydroxy-cis-myristol-7-eoyl-[acyl-carrier protein] => H2O + trans-3-cis-7-myristoleoyl-[acyl-carrier protein] in the cytosol. 3-hydroxyacyl-[acyl-carrier-protein] dehydratase (n-C14:1) (EC 4.2.1.59), no gene assigned.
- H+ + NADH + trans-3-cis-7-myristoleoyl-[acyl-carrier protein] <=> NAD + Tetradecenoyl-ACP in the cytosol. enoyl-[acyl-carrier-protein] reductase (NADH) (n-C14:1) (EC 1.3.1.9), encoded by AAVN02000003_1_194.
- H+ + Malonyl-acyl-carrierprotein- + Tetradecenoyl-ACP => CO2 + ACP + 3-oxo-cis-palm-9-eoyl-[acyl-carrier protein] in the cytosol. 3-oxoacyl-[acyl-carrier-protein] synthase (n-C16:1) (EC 2.3.1.179, 2.3.1.41), encoded by AAVN02000003_1_197.
- H+ + NADPH + 3-oxo-cis-palm-9-eoyl-[acyl-carrier protein] <=> NADP + (R)-3-hydroxy-cis-palm-9-eoyl-[acyl-carrier protein] in the cytosol. 3-oxoacyl-[acyl-carrier-protein] reductase (n-C16:1) (EC 1.1.1.100), encoded by AAVN02000003_1_196.
- (R)-3-hydroxy-cis-palm-9-eoyl-[acyl-carrier protein] => H2O + trans-3-cis-9-palmitoleoyl-[acyl-carrier protein] in the cytosol. 3-hydroxyacyl-[acyl-carrier-protein] dehydratase (n-C16:1) (EC 4.2.1.59), no gene assigned.
- H+ + NADH + trans-3-cis-9-palmitoleoyl-[acyl-carrier protein] <=> NAD + Hexadecenoyl-ACP in the cytosol. enoyl-[acyl-carrier-protein] reductase (NADH) (n-C16:1) (EC 1.3.1.9), encoded by AAVN02000003_1_194.
- H+ + Malonyl-acyl-carrierprotein- + Hexadecenoyl-ACP => CO2 + ACP + 3-oxo-cis-vacc-11-enoyl-[acyl-carrier protein] in the cytosol. 3-oxoacyl-[acyl-carrier-protein] synthase (n-C18:1) (EC 2.3.1.179, 2.3.1.41), encoded by AAVN02000003_1_197.
- H+ + NADPH + 3-oxo-cis-vacc-11-enoyl-[acyl-carrier protein] <=> NADP + (R)-3-hydroxy-cis-vacc-11-enoyl-[acyl-carrier protein] in the cytosol. 3-oxoacyl-[acyl-carrier-protein] reductase (n-C18:1) (EC 1.1.1.100), encoded by AAVN02000003_1_196.
- (R)-3-hydroxy-cis-vacc-11-enoyl-[acyl-carrier protein] => H2O + trans-3-cis-11-vacceoyl-[acyl-carrier protein] in the cytosol. 3-hydroxyacyl-[acyl-carrier-protein] dehydratase (n-C18:1) (EC 4.2.1.59), no gene assigned.
- H+ + NADH + trans-3-cis-11-vacceoyl-[acyl-carrier protein] <=> NAD + Octadecenoyl-ACP in the cytosol. enoyl-[acyl-carrier-protein] reductase (NADH) (n-C18:1) (EC 1.3.1.9), encoded by AAVN02000003_1_194.
- 12 H+ + 8 NADPH + 4 Malonyl-acyl-carrierprotein- + Iso-C6:0 ACP => 4 H2O + 8 NADP + 4 CO2 + 4 ACP + Iso-C14:0 ACP in the cytosol. b-ketoacyl synthetase (Iso-C14:0) (EC 2.3.1.179, 2.3.1.41), encoded by AAVN02000003_1_197.
- 12 H+ + 8 NADPH + 4 Malonyl-acyl-carrierprotein- + Iso-C7:0 ACP => 4 H2O + 8 NADP + 4 CO2 + 4 ACP + iso-C15:0 ACP in the cytosol. b-ketoacyl synthetase (Iso-C15:0) (EC 2.3.1.179, 2.3.1.41), encoded by AAVN02000003_1_197.
- 15 H+ + 10 NADPH + 5 Malonyl-acyl-carrierprotein- + Fatty Acid (n-C5:0 ACP) => 5 H2O + 10 NADP + 5 CO2 + 5 ACP + pentadecanoyl-ACP (n-C15:0ACP) in the cytosol. b-ketoacyl synthetase (C15:0) (EC 2.3.1.179, 2.3.1.41), encoded by AAVN02000003_1_197.
- 15 H+ + 10 NADPH + 5 Malonyl-acyl-carrierprotein- + Iso-C6:0 ACP => 5 H2O + 10 NADP + 5 CO2 + 5 ACP + Iso-C16:0 ACP in the cytosol. b-ketoacyl synthetase (Iso-C16:0) (EC 2.3.1.179, 2.3.1.41), encoded by AAVN02000003_1_197.
- 18 H+ + 12 NADPH + 6 Malonyl-acyl-carrierprotein- + Fatty Acid (n-C5:0 ACP) => 6 H2O + 12 NADP + 6 CO2 + 6 ACP + heptadecanoyl-ACP (n-C17:0ACP) in the cytosol. b-ketoacyl synthetase (C17:0) (EC 2.3.1.179, 2.3.1.41), encoded by AAVN02000003_1_197.
- H+ + Malonyl-acyl-carrierprotein- => CO2 + Acetyl-ACP in the cytosol. MALONYL-ACPDECARBOX-RXN (EC 2.3.1.179, 2.3.1.41), encoded by AAVN02000003_1_197.
- H+ + Malonyl-acyl-carrierprotein- + Acetyl-ACP => CO2 + Acetoacetyl-ACP + ACP in the cytosol. Acyl-[acyl-carrier-protein]:malonyl-[acyl-carrier-protein] C-acyltransferase (decarboxylating) (EC 2.3.1.179, 2.3.1.41), encoded by AAVN02000003_1_192 or AAVN02000003_1_196 or AAVN02000003_1_197.

Genes: AAVN02000003_1_194, AAVN02000003_1_196, AAVN02000003_1_192, AAVN02000003_1_197

Subsystem: gondoate biosynthesis (anaerobic)